Unassigned in Escherichia coli str. K-12 substr. MG1655
Subsystem of iJO1366_Shen2013 (zakandrewking/hindsight), a genome-scale metabolic model of Escherichia coli str. K-12 substr. MG1655. It holds 26 reactions and 34 genes.

- Trans-Aconitate ⇌ Cis-Aconitate in the cytosol. Aconitate isomerase (spontaneous) (EC 5.3.3.7), spontaneous (no gene).
- S-Adenosyl-L-methionine + Trans-Aconitate → S-Adenosyl-L-homocysteine + E-3-carboxy-2-pentenedioate 6-methyl ester in the cytosol. Trans-aconitate methyltransferase (EC 2.1.1.144), encoded by tam.
- Applipoprotein + Phosphatidylethanolamine (dihexadecanoyl, n-C16:0) → Lipoprotein + 2-Acyl-sn-glycero-3-phosphoethanolamine (n-C16:0) in the periplasm. Apolipoprotein N-acyltransferase (phosphatidylethanolamine, periplasm), encoded by lnt and lpp.
- Phosphatidylglycerol (dihexadecanoyl, n-C16:0) + Applipoprotein → 2-Acyl-sn-glycero-3-phosphoglycerol (n-C16:0) + Lipoprotein in the periplasm. Apolipoprotein N-acyltransferase (phosphatidylglycerol, periplasm), encoded by lnt and lpp.
- 2 Hydrogen peroxide → O2 + 2 H2O in the cytosol. Catalase (EC 1.11.1.21, 1.11.1.6), encoded by katE or katG. Closed in the default model.
- ATP + CO2 + Ammonium ⇌ Carbamoyl phosphate + 2 H+ + ADP in the cytosol. Carbamate kinase (EC 2.7.2.2), encoded by ybcF or yahI or yqeA.
- Choline + NAD+ → NADH + Betaine aldehyde + H+ in the cytosol. Choline dehydrogenase (EC 1.1.1, 1.1.1.1), encoded by betA.
- H2O + Betaine aldehyde + NAD+ → Glycine betaine + 2 H+ + NADH in the cytosol. Betaine-aldehyde dehydrogenase (EC 1.2.1.8), encoded by betB.
- H2O + NADP+ + Betaine aldehyde → NADPH + Glycine betaine + 2 H+ in the cytosol. Betaine-aldehyde dehydrogenase (EC 1.2.1.8), encoded by betB.
- Thiosulfate + Hydrogen cyanide → Sulfite + Thiocyanate + H+ in the cytosol. Cyanide sulfurtransferase (EC 2.8.1.1), encoded by glpE.
- Ubiquinone-8 [cytosol] + Periplasmic protein disulfide isomerase I (reduced) [periplasm] → Ubiquinol-8 [cytosol] + Periplasmic protein disulfide isomerase I (oxidized) [periplasm]. DsbA protein reoxidation reaction (aerobic), encoded by dsbA and dsbB.
- Menaquinone 8 [cytosol] + Periplasmic protein disulfide isomerase I (reduced) [periplasm] → Periplasmic protein disulfide isomerase I (oxidized) [periplasm] + Menaquinol 8 [cytosol]. DsbA protein reoxidation reaction (anaerobic), encoded by dsbA and dsbB.
- Protein disulfide isomerase II (oxidized) + 2 Reduced glutathione → Protein disulfide isomerase II (reduced) + Oxidized glutathione in the periplasm. DsbC:glutathione thiotransferase, encoded by dsbC.
- Fused thiol:disulfide interchange protein (oxidized) + Reduced thioredoxin → Fused thiol:disulfide interchange protein (reduced) + Oxidized thioredoxin in the cytosol. DsbD reductase, encoded by (dsbD and trxC) or (dsbD and trxA).
- Periplasmic disulfide isomerase/thiol-disulphide oxidase (oxidized) + 2 Reduced glutathione → Oxidized glutathione + Periplasmic disulfide isomerase/thiol-disulphide oxidase (reduced) in the periplasm. DsbG:glutathione thiotransferase, encoded by dsbG.
- 2 Flavodoxin semi oxidized + NADPH → NADP+ + 2 Flavodoxin reduced + H+ in the cytosol. Flavodoxin reductase (NADPH), encoded by (fldA and fpr) or (fldB and fpr).
- Glutaredoxin (oxidized) + 2 Reduced glutathione → Glutaredoxin (reduced) + Oxidized glutathione in the cytosol. Glutaredoxin reductase (EC 1.8.4.2), encoded by grxB or grxC or grxD or grxA.
- Hydrogen peroxide + 2 Reduced glutathione → 2 H2O + Oxidized glutathione in the cytosol. Glutathione peridoxase (EC 1.11.1.9), encoded by btuE.
- H2O + CO2 ⇌ Bicarbonate + H+ in the cytosol. HCO3 equilibration reaction (EC 4.2.1.1), encoded by can or cynT.
- Oxalureate + Phosphate → Carbamoyl phosphate + Oxamate in the cytosol. Oxamate transcarbamoylase (EC 2.1.3.5), no gene assigned.
- H2O + Phosphonate → Phosphate + Hydrogen in the periplasm. Phosphonate hydrogenase (periplasm), encoded by phoA.
- H2O + ATP + Selenide → Selenophosphate + AMP + Phosphate in the cytosol. Selenophosphate synthase (EC 2.7.9.3), encoded by selD.
- 2 H+ + 2 Superoxide anion → Hydrogen peroxide + O2 in the cytosol. Superoxide dismutase (EC 1.15.1.1), encoded by sodA or sodB. Closed in the default model.
- 2 Superoxide anion + 2 H+ → O2 + Hydrogen peroxide in the periplasm. Superoxide dismutase (EC 1.15.1.1), encoded by sodC. Closed in the default model.
- Hydrogen peroxide + Reduced thioredoxin → 2 H2O + Oxidized thioredoxin in the cytosol. Hydrogen peroxide reductase (thioredoxin) (EC 1.11.1.15, 1.11.1.16), encoded by (bcp and trxA) or (bcp and trxC) or btuE.
- O2 + 2 H2O + Urate → Hydrogen peroxide + CO2 + Allantoin in the cytosol. Uricase (EC 1.7.3.3), no gene assigned.

Genes: tam, lnt, lpp, betB, katE, katG, ybcF, yahI, yqeA, betA, glpE, dsbA, dsbB, dsbC, dsbD, trxC, trxA, dsbG, fldA, fpr, fldB, grxB, grxC, grxD, grxA, btuE, can, cynT, phoA, selD, sodA, sodB, sodC, bcp